Metabolic pathways - Mycolicibacterium gilvum PYR-GCK (part 6 of 9)
KEGG pathway mgi01100
Organism: Mycolicibacterium gilvum PYR-GCK (Prokaryotes > Bacteria > Actinomycetota > Mycolicibacterium)
Projected from a reference pathway through KEGG orthologs, so not all of it need apply to this organism.

Further reactions
* Cobalt-precorrin 4 <=> Cobalt-precorrin 5A. Cobalt-precorrin 4 + S-Adenosyl-L-methionine <=> Cobalt-precorrin 5A + S-Adenosyl-L-homocysteine (R05810, EC 2.1.1.271). Catalysed by precorrin-4/cobalt-precorrin-4 C11-methyltransferase: Mflv_0352.
* Cobalt-precorrin 6 <=> Cobalt-dihydro-precorrin 6. Cobalt-precorrin 6 + NADH + H+ <=> Cobalt-dihydro-precorrin 6 + NAD+ (R05812, EC 1.3.1.106). Catalysed by precorrin-6A/cobalt-precorrin-6A reductase: Mflv_0359.
* Cobalt-dihydro-precorrin 6 <=> Cobalt-precorrin 7. Cobalt-dihydro-precorrin 6 + S-Adenosyl-L-methionine <=> Cobalt-precorrin 7 + S-Adenosyl-L-homocysteine + CO2 (R07774, EC 2.1.1.196). Catalysed by precorrin-6B C5,15-methyltransferase / cobalt-precorrin-6B C5,C15-methyltransferase: Mflv_3101.
* Cobalt-precorrin 7 <=> Cobalt-precorrin 8. Cobalt-precorrin 7 + S-Adenosyl-L-methionine <=> Cobalt-precorrin 8 + S-Adenosyl-L-homocysteine (R07775, EC 2.1.1.289). Catalysed by precorrin-6B C5,15-methyltransferase / cobalt-precorrin-6B C5,C15-methyltransferase: Mflv_3101.
* Cobalt-precorrin 8 <=> Cobyrinate (R05814, EC 5.4.99.60). Catalysed by precorrin-8X/cobalt-precorrin-8 methylmutase: Mflv_3105.
* Cobyrinate <=> Cob(II)yrinate a,c diamide. Cobyrinate + 2 L-Glutamine + 2 ATP + 2 H2O <=> Cob(II)yrinate a,c diamide + 2 L-Glutamate + 2 ADP + 2 Orthophosphate (R05815, EC 6.3.5.11). Catalysed by cobyrinic acid a,c-diamide synthase: Mflv_4048.
* 2,3-Dimethyl-5-phytylquinol <=> gamma-Tocopherol (R07502, EC 5.5.1.24). Catalysed by tocopherol cyclase: Mflv_4428.
* 2-Methyl-6-phytylquinol <=> delta-Tocopherol (R07503, EC 5.5.1.24). Catalysed by tocopherol cyclase: Mflv_4428.
* 6-Geranylgeranyl-2,3-dimethylbenzene-1,4-diol <=> gamma-Tocotrienol. gamma-Tocotrienol <=> 6-Geranylgeranyl-2,3-dimethylbenzene-1,4-diol (R10624, EC 5.5.1.24). Catalysed by tocopherol cyclase: Mflv_4428.
* 6-Geranylgeranyl-2-methylbenzene-1,4-diol <=> delta-Tocotrienol. delta-Tocotrienol <=> 6-Geranylgeranyl-2-methylbenzene-1,4-diol (R10623, EC 5.5.1.24). Catalysed by tocopherol cyclase: Mflv_4428.
* Dolichyl phosphate D-mannose + [Protein]-L-serine <=> (Man)1 (Ser/Thr)1. Dolichyl phosphate D-mannose + [Protein]-L-serine <=> Dolichyl phosphate + G13027 (R07620, EC 2.4.1.109). Catalysed by dolichyl-phosphate-mannose-protein mannosyltransferase: Mflv_1924.
* 5-Aminopentanoate <=> 5-Oxopentanoate. 5-Aminopentanoate + 2-Oxoglutarate <=> 5-Oxopentanoate + L-Glutamate (R02274, EC 2.6.1.48). Catalysed by 4-aminobutyrate aminotransferase / (S)-3-amino-2-methylpropionate transaminase / 5-aminovalerate transaminase: Mflv_3818.
* 5-Oxopentanoate <=> Glutarate. 5-Oxopentanoate + NAD+ + H2O <=> Glutarate + NADH + H+ (R02401, EC 1.2.1.20). Catalysed by succinate-semialdehyde dehydrogenase / glutarate-semialdehyde dehydrogenase: Mflv_1858.
* (S)-2-Hydroxyglutarate <=> 2-Oxoglutarate. (S)-2-Hydroxyglutarate + Quinone <=> 2-Oxoglutarate + Hydroquinone (R12217, EC 1.1.5.13). Catalysed by (S)-2-hydroxyglutarate dehydrogenase: Mflv_3531.
* Glutaryl-CoA <=> Crotonoyl-CoA. Glutaryl-CoA + Electron-transferring flavoprotein <=> Crotonoyl-CoA + Reduced electron-transferring flavoprotein + CO2 (R02488, EC 1.3.8.6). Catalysed by glutaryl-CoA dehydrogenase: Mflv_4513.
* L-2-Aminoadipate 6-semialdehyde <=> L-2-Aminoadipate (R13037). Catalysed by L-aminoadipate-semialdehyde dehydrogenase: Mflv_4799.
* D-Glycerate <=> 2-Phospho-D-glycerate. D-Glycerate + ATP <=> 2-Phospho-D-glycerate + ADP (R08572, EC 2.7.1.165). Catalysed by glycerate 2-kinase: Mflv_2944.
* 2-Phosphoglycolate <=> Glycolate. 2-Phosphoglycolate + H2O <=> Glycolate + Orthophosphate (R01334, EC 3.1.3.18). Catalysed by phosphoglycolate phosphatase: Mflv_2889.
* Glycolate + Oxygen <=> Glyoxylate + Hydrogen peroxide (R00475, EC 1.1.3.15). Catalysed by glycolate dehydrogenase FAD-linked subunit: Mflv_2230.
* 3-Ketoglutaryl-[acp] methyl ester <=> 3-Hydroxyglutaryl-[acp] methyl ester. 3-Ketoglutaryl-[acp] methyl ester + NADPH + H+ <=> 3-Hydroxyglutaryl-[acp] methyl ester + NADP+ (R10116, EC 1.1.1.100). Catalysed by 3-oxoacyl-[acyl-carrier protein] reductase: Mflv_0412, Mflv_1235, Mflv_1832, Mflv_2071, Mflv_2424, Mflv_4369.
* 3-Ketopimeloyl-[acp] methyl ester <=> 3-Hydroxypimeloyl-[acp] methyl ester. 3-Ketopimeloyl-[acp] methyl ester + NADPH + H+ <=> 3-Hydroxypimeloyl-[acp] methyl ester + NADP+ (R10120, EC 1.1.1.100). Catalysed by 3-oxoacyl-[acyl-carrier protein] reductase: Mflv_0412, Mflv_1235, Mflv_1832, Mflv_2071, Mflv_2424, Mflv_4369.
* 2-Methoxy-6-all-trans-polyprenyl-1,4-benzoquinol <=> 5-Methoxy-2-methyl-3-(all-trans-polyprenyl)benzene-1,4-diol. S-Adenosyl-L-methionine + 2-Methoxy-6-all-trans-polyprenyl-1,4-benzoquinol <=> S-Adenosyl-L-homocysteine + 5-Methoxy-2-methyl-3-(all-trans-polyprenyl)benzene-1,4-diol (R09737, EC 2.1.1.201). Catalysed by demethylmenaquinone methyltransferase / 2-methoxy-6-polyprenyl-1,4-benzoquinol methylase: Mflv_5258.
* Xylitol <=> D-Xylulose. Xylitol + NAD+ <=> D-Xylulose + NADH + H+ (R01896, EC 1.1.1.14). Catalysed by L-iditol 2-dehydrogenase: Mflv_1218.
* D-Xylulose <=> D-Xylulose 5-phosphate. ATP + D-Xylulose <=> ADP + D-Xylulose 5-phosphate (R01639, EC 2.7.1.17). Catalysed by xylulokinase: Mflv_3774.
* 4-Methylbenzyl alcohol <=> p-Tolualdehyde. 4-Methylbenzyl alcohol + NAD+ <=> p-Tolualdehyde + NADH + H+ (R05282, EC 1.1.1.90). Catalysed by aryl-alcohol dehydrogenase: Mflv_0725.
* 2-Methylbenzyl alcohol <=> 2-Methylbenzaldehyde. 2-Methylbenzyl alcohol + NAD+ <=> 2-Methylbenzaldehyde + NADH + H+ (R05348, EC 1.1.1.90). Catalysed by aryl-alcohol dehydrogenase: Mflv_0725.
* 3-Methylbenzyl alcohol <=> 3-Methylbenzaldehyde. 3-Methylbenzyl alcohol + NAD+ <=> 3-Methylbenzaldehyde + NADH + H+ (R05347, EC 1.1.1.90). Catalysed by aryl-alcohol dehydrogenase: Mflv_0725.
* 2-(1,2-Epoxy-1,2-dihydrophenyl)acetyl-CoA <=> 2-Oxepin-2(3H)-ylideneacetyl-CoA (R09837, EC 5.3.3.18). Catalysed by 2-(1,2-epoxy-1,2-dihydrophenyl)acetyl-CoA isomerase: Mflv_2902, Mflv_4359.
* 3-Oxo-5,6-dehydrosuberyl-CoA <=> 5-Carboxy-2-pentenoyl-CoA. 3-Oxo-5,6-dehydrosuberyl-CoA + CoA <=> 5-Carboxy-2-pentenoyl-CoA + Acetyl-CoA (R09839, EC 2.3.1.223). Catalysed by 2-(1,2-epoxy-1,2-dihydrophenyl)acetyl-CoA isomerase: Mflv_2902, Mflv_4359.
* 5-Carboxy-2-pentenoyl-CoA <=> (3S)-3-Hydroxyadipyl-CoA. 5-Carboxy-2-pentenoyl-CoA + H2O <=> (3S)-3-Hydroxyadipyl-CoA (R06942, EC 4.2.1.17). Catalysed by enoyl-CoA hydratase: Mflv_2036, Mflv_2557, Mflv_3669, Mflv_4270; 3-hydroxyacyl-CoA dehydrogenase / enoyl-CoA hydratase / 3-hydroxybutyryl-CoA epimerase: Mflv_1692.
* (3S)-3-Hydroxyadipyl-CoA <=> 3-Oxoadipyl-CoA. (3S)-3-Hydroxyadipyl-CoA + NAD+ <=> 3-Oxoadipyl-CoA + NADH + H+ (R06941, EC 1.1.1.157, 1.1.1.35). Catalysed by 3-hydroxybutyryl-CoA dehydrogenase: Mflv_0106; 3-hydroxyacyl-CoA dehydrogenase / enoyl-CoA hydratase / 3-hydroxybutyryl-CoA epimerase: Mflv_1692.
* 3-Oxoadipyl-CoA <=> Succinyl-CoA. Succinyl-CoA + Acetyl-CoA <=> CoA + 3-Oxoadipyl-CoA (R00829, EC 2.3.1.16). Catalysed by acetyl-CoA acyltransferase: Mflv_1484, Mflv_1507, Mflv_4356, Mflv_2025, Mflv_2116, Mflv_2445, Mflv_3782.
* 3,4-Dihydroxy-L-phenylalanine <=> 4,5-seco-Dopa. 3,4-Dihydroxy-L-phenylalanine + Oxygen <=> 4,5-seco-Dopa (R08836, EC 1.13.11.-). Catalysed by 4,5-DOPA dioxygenase extradiol: Mflv_2767.
* Pyruvate <=> L-Alanine. L-Alanine + 2-Oxoglutarate <=> Pyruvate + L-Glutamate (R00258, EC 2.6.1.2). Catalysed by alanine-synthesizing transaminase: Mflv_0279.
* (6Z,9Z,12Z,15Z,18Z,21Z)-Tetracosahexaenoyl-CoA => (2E,6Z,9Z,12Z,15Z,18Z,21Z)-Tetracosaheptaenoyl-CoA. (6Z,9Z,12Z,15Z,18Z,21Z)-Tetracosahexaenoyl-CoA + Oxygen <=> (2E,6Z,9Z,12Z,15Z,18Z,21Z)-Tetracosaheptaenoyl-CoA + Hydrogen peroxide (R07934, EC 1.3.3.6). Catalysed by acyl-CoA oxidase: Mflv_2726.
* (6Z,9Z,12Z,15Z,18Z)-Tetracosapentaenoyl-CoA => (2E,6Z,9Z,12Z,15Z,18Z)-Tetracosahexaenoyl-CoA. (6Z,9Z,12Z,15Z,18Z)-Tetracosapentaenoyl-CoA + Oxygen <=> (2E,6Z,9Z,12Z,15Z,18Z)-Tetracosahexaenoyl-CoA + Hydrogen peroxide (R07950, EC 1.3.3.6). Catalysed by acyl-CoA oxidase: Mflv_2726.
* Anthraniloyl-CoA <=> 2-Methylquinolin-4-ol. Anthraniloyl-CoA + 2 Malonyl-CoA <=> 2-Methylquinolin-4-ol + 3 CO2 + 3 CoA (R12049, EC 2.3.1.-). Catalysed by acyl carrier protein: Mflv_2778, Mflv_4410.
* Indoleglycerol phosphate <=> Indole. Indoleglycerol phosphate <=> Indole + D-Glyceraldehyde 3-phosphate (R02340, EC 4.2.1.20). Catalysed by tryptophan synthase alpha chain: Mflv_3598; tryptophan synthase beta chain: Mflv_3599; tryptophan synthase beta chain: Mflv_3175.
* Acetate <=> Acetyl-CoA. ATP + Acetate + CoA <=> AMP + Diphosphate + Acetyl-CoA (R00235, EC 6.2.1.1). Catalysed by acetyl-CoA synthetase: Mflv_1380, Mflv_4866, Mflv_4983.
* 2-Oxo-3-hydroxy-4-phosphobutanoate <=> O-Phospho-4-hydroxy-L-threonine. O-Phospho-4-hydroxy-L-threonine + 2-Oxoglutarate <=> 2-Oxo-3-hydroxy-4-phosphobutanoate + L-Glutamate (R05085, EC 2.6.1.52). Catalysed by phosphoserine aminotransferase: Mflv_1718.
* Pyridoxine phosphate <=> Pyridoxal phosphate. Pyridoxine phosphate + Oxygen <=> Hydrogen peroxide + Pyridoxal phosphate (R00278, EC 1.4.3.5). Catalysed by pyridoxamine 5'-phosphate oxidase: Mflv_1727.
* L-4-Hydroxyphenylglycine + L-Arginine + L-Serine <=> Nocardicin G. 5 ATP + 3 L-4-Hydroxyphenylglycine + L-Arginine + L-Serine + H2O <=> 5 AMP + 5 Diphosphate + Nocardicin G + L-4-Hydroxyphenylglycyl-L-arginine (R10880). Catalysed by MbtH protein: Mflv_2699.
* Thiamin monophosphate <=> Thiamine. Thiamin monophosphate + H2O <=> Thiamine + Orthophosphate (R02135, EC 3.1.3.100). Catalysed by ribosome biogenesis GTPase / thiamine phosphate phosphatase: Mflv_4696.
* 2-trans,6-trans-Farnesal <=> Farnesoic acid. 2-trans,6-trans-Farnesal + NAD+ + H2O <=> Farnesoic acid + NADH + H+ (R08146, EC 1.2.1.3). Catalysed by aldehyde dehydrogenase (NAD+): Mflv_0428, Mflv_0742, Mflv_1600, Mflv_1797, Mflv_2502, Mflv_4119, Mflv_4340, Mflv_4389.
* 5-Hydroxy-2-oxo-4-ureido-2,5-dihydro-1H-imidazole-5-carboxylate <=> (S)-Allantoin. 5-Hydroxy-2-oxo-4-ureido-2,5-dihydro-1H-imidazole-5-carboxylate <=> (S)-Allantoin + CO2 (R06604, EC 4.1.1.97). Catalysed by 2-oxo-4-hydroxy-4-carboxy-5-ureidoimidazoline decarboxylase: Mflv_1407.
* (S)-Allantoin <=> Allantoate. (S)-Allantoin + H2O <=> Allantoate (R02425, EC 3.5.2.5). Catalysed by allantoinase: Mflv_3169.
* L-Threonine <=> 2-Oxobutanoate. L-Threonine <=> 2-Oxobutanoate + Ammonia (R00996, EC 4.3.1.19). Catalysed by threonine dehydratase: Mflv_3301, Mflv_3634.
* (2R)-3-Sulfolactate <=> 3-Sulfopyruvate. (2R)-3-Sulfolactate + NAD+ <=> 3-Sulfopyruvate + NADH + H+ (R07136, EC 1.1.1.37). Catalysed by malate dehydrogenase: Mflv_3339.
* Homogentisate <=> 4-Maleylacetoacetate. Homogentisate + Oxygen <=> 4-Maleylacetoacetate (R02519, EC 1.13.11.5). Catalysed by homogentisate 1,2-dioxygenase: Mflv_4463.
* Propanoyl-CoA <=> Propenoyl-CoA. Propanoyl-CoA + Oxygen <=> Propenoyl-CoA + Hydrogen peroxide (R12356, EC 1.3.3.6). Catalysed by acyl-CoA oxidase: Mflv_2726.
* 3-Oxopropanoate <=> Acetyl-CoA. 3-Oxopropanoate + CoA + NAD+ <=> Acetyl-CoA + CO2 + NADH + H+ (R00705, EC 1.2.1.18, 1.2.1.27). Catalysed by malonate-semialdehyde dehydrogenase (acetylating) / methylmalonate-semialdehyde dehydrogenase: Mflv_0357, Mflv_5010.
* 3-Oxopropanoate <=> Acetyl-CoA. 3-Oxopropanoate + CoA + NADP+ <=> Acetyl-CoA + CO2 + NADPH + H+ (R00706, EC 1.2.1.18). Catalysed by malonate-semialdehyde dehydrogenase (acetylating) / methylmalonate-semialdehyde dehydrogenase: Mflv_0357, Mflv_5010.
* 2-Hydroxycyclohexane-1-carbonyl-CoA <=> 2-Oxocyclohexane-1-carbonyl-CoA. 2-Hydroxycyclohexane-1-carbonyl-CoA + NAD+ <=> 2-Oxocyclohexane-1-carbonyl-CoA + NADH + H+ (R05582, EC 1.1.1.-). Catalysed by 2-hydroxycyclohexanecarboxyl-CoA dehydrogenase: Mflv_0799, Mflv_1258, Mflv_2469, Mflv_2501.
* Acetoacetate <=> (R)-3-Hydroxybutanoate. (R)-3-Hydroxybutanoate + NAD+ <=> Acetoacetate + NADH + H+ (R01361, EC 1.1.1.30). Catalysed by 3-hydroxybutyrate dehydrogenase: Mflv_1472.
* 3-Aminopropanal <=> beta-Alanine. 3-Aminopropanal + NAD+ + H2O <=> beta-Alanine + NADH + H+ (R00904, EC 1.2.1.3). Catalysed by aldehyde dehydrogenase (NAD+): Mflv_0428, Mflv_0742, Mflv_1600, Mflv_1797, Mflv_2502, Mflv_4119, Mflv_4340, Mflv_4389.
* 8-Amino-7-(carboxyamino)nonanoate <=> Dethiobiotin. 8-Amino-7-(carboxyamino)nonanoate + ATP <=> Dethiobiotin + ADP + Orthophosphate (R12934, EC 6.3.3.3). Catalysed by dethiobiotin synthetase: Mflv_3627.
* 1D-myo-Inositol 3-phosphate <=> myo-Inositol. 1D-myo-Inositol 3-phosphate + H2O <=> myo-Inositol + Orthophosphate (R01187, EC 3.1.3.25). Catalysed by myo-inositol-1(or 4)-monophosphatase: Mflv_3608, Mflv_3937.
* Agmatine <=> Putrescine. Agmatine + H2O <=> Putrescine + Urea (R01157, EC 3.5.3.11). Catalysed by agmatinase: Mflv_0094.
* D-Galactose <=> alpha-D-Galactose (R10619, EC 5.1.3.3). Catalysed by aldose 1-epimerase: Mflv_0256.
* sn-Glycerol 3-phosphate <=> 1-Acyl-sn-glycerol 3-phosphate. sn-Glycerol 3-phosphate + Acyl-CoA <=> 1-Acyl-sn-glycerol 3-phosphate + CoA (R00851, EC 2.3.1.15). Catalysed by glycerol-3-phosphate O-acyltransferase: Mflv_2565.
* 1-Acyl-sn-glycerol 3-phosphate <=> Phosphatidate. Phosphatidate + CoA <=> 1-Acyl-sn-glycerol 3-phosphate + Acyl-CoA (R02241, EC 2.3.1.51). Catalysed by 1-acyl-sn-glycerol-3-phosphate acyltransferase: Mflv_2967.
* 1,2-Diacyl-sn-glycerol <=> Triacylglycerol. Triacylglycerol + CoA <=> 1,2-Diacyl-sn-glycerol + Acyl-CoA (R02251, EC 2.3.1.20). Catalysed by wax synthase / diacylglycerol O-acyltransferase: Mflv_0349, Mflv_0439, Mflv_1058, Mflv_2004, Mflv_2428, Mflv_2541, Mflv_2563, Mflv_4091, Mflv_4703, Mflv_4977, Mflv_5212; diacylglycerol O-acyltransferase / trehalose O-mycolyltransferase / mycolyltransferase Ag85: Mflv_1164, Mflv_3241, Mflv_3335, Mflv_4459, Mflv_5146.
* 2,5-Dioxopentanoate <=> 2-Oxoglutarate. 2,5-Dioxopentanoate + NADP+ + H2O <=> 2-Oxoglutarate + NADPH + H+ (R00264, EC 1.2.1.3). Catalysed by aldehyde dehydrogenase (NAD+): Mflv_0428, Mflv_0742, Mflv_1600, Mflv_1797, Mflv_2502, Mflv_4119, Mflv_4340, Mflv_4389.
* delta-Carotene <=> alpha-Carotene (R06962, EC 5.5.1.19). Catalysed by lycopene beta-cyclase: Mflv_0950.
* 3-(Methylthio)propanoate <=> 3-(Methylthio)propanoyl-CoA. ATP + 3-(Methylthio)propanoate + CoA <=> AMP + Diphosphate + 3-(Methylthio)propanoyl-CoA (R10820, EC 6.2.1.44). Catalysed by 3-(methylthio)propionyl---CoA ligase: Mflv_1585.
* Benzyl alcohol <=> Benzaldehyde. Benzyl alcohol + NAD+ <=> Benzaldehyde + NADH + H+ (R01763, EC 1.1.1.90). Catalysed by aryl-alcohol dehydrogenase: Mflv_0725.
* cis-4,5-Dihydroxycyclohexa-1(6),2-diene-1,2-dicarboxylate <=> 4,5-Dihydroxyphthalate. cis-4,5-Dihydroxycyclohexa-1(6),2-diene-1,2-dicarboxylate + NAD+ <=> 4,5-Dihydroxyphthalate + NADH + H+ (R05275, EC 1.3.1.64). Catalysed by phthalate 4,5-cis-dihydrodiol dehydrogenase: Mflv_0624.
* Malonyl-CoA <=> 6-Methylsalicylate. Acetyl-CoA + 3 Malonyl-CoA + NADPH + H+ <=> 6-Methylsalicylate + 4 CoA + 3 CO2 + NADP+ + H2O (R07253, EC 2.3.1.165). Catalysed by 6-methylsalicylic acid synthase: Mflv_2690.
* L-Arogenate <=> L-Phenylalanine. L-Arogenate <=> L-Phenylalanine + H2O + CO2 (R00691, EC 4.2.1.51). Catalysed by prephenate dehydratase: Mflv_1145.
* O-Acetyl-L-serine + Hydrogen sulfide <=> L-Cysteine. O-Acetyl-L-serine + Hydrogen sulfide <=> L-Cysteine + Acetate (R00897, EC 2.5.1.47). Catalysed by cysteine synthase: Mflv_1363.
* Nitrite <=> Ammonia. Ammonia + 3 NADP+ + 2 H2O <=> Nitrite + 3 NADPH + 3 H+ (R00789, EC 1.7.1.4). Catalysed by nitrite reductase [NAD(P)H] small subunit: Mflv_3012; nitrite reductase [NAD(P)H] large subunit: Mflv_3013.
* Hexadecanoic acid <=> Palmitoyl-CoA. ATP + Hexadecanoic acid + CoA <=> AMP + Palmitoyl-CoA + Diphosphate (R01280, EC 6.2.1.3). Catalysed by long-chain-fatty-acid---CoA ligase: Mflv_0027, Mflv_1694, Mflv_2392, Mflv_2962.
* Ubiquinone + NADH + H+ => Ubiquinol + NAD+. Ubiquinone + NADH + H+ + 4 H+ <=> Ubiquinol + NAD+ + 4 H+ (R11945, EC 7.1.1.2). Catalysed by NADH-quinone oxidoreductase subunit A: Mflv_4481; NADH-quinone oxidoreductase subunit B: Mflv_4482; NADH-quinone oxidoreductase subunit C: Mflv_4483; NADH-quinone oxidoreductase subunit D: Mflv_4484; NADH-quinone oxidoreductase subunit E: Mflv_4485; NADH-quinone oxidoreductase subunit F: Mflv_4486; NADH-quinone oxidoreductase subunit G: Mflv_4487; NADH-quinone oxidoreductase subunit H: Mflv_4488; NADH-quinone oxidoreductase subunit I: Mflv_4489; NADH-quinone oxidoreductase subunit J: Mflv_4490; NADH-quinone oxidoreductase subunit K: Mflv_4491; NADH-quinone oxidoreductase subunit L: Mflv_4492; NADH-quinone oxidoreductase subunit M: Mflv_4493; NADH-quinone oxidoreductase subunit N: Mflv_4494.
* D-Ribose 5-phosphate <=> 5-Phospho-alpha-D-ribose 1-diphosphate. ATP + D-Ribose 5-phosphate <=> AMP + 5-Phospho-alpha-D-ribose 1-diphosphate (R01049, EC 2.7.6.1). Catalysed by ribose-phosphate pyrophosphokinase: Mflv_1943.
* Anthranilate <=> Catechol. Anthranilate + Oxygen + NADH + H+ <=> Catechol + Ammonia + CO2 + NAD+ (R00823, EC 1.14.12.1). Catalysed by anthranilate 1,2-dioxygenase large subunit: Mflv_0563, Mflv_0658; anthranilate 1,2-dioxygenase small subunit: Mflv_0562, Mflv_0657.
* Anthranilate <=> Catechol. Anthranilate + Oxygen + NADPH + H+ <=> Catechol + Ammonia + CO2 + NADP+ (R00825, EC 1.14.12.1). Catalysed by anthranilate 1,2-dioxygenase large subunit: Mflv_0563, Mflv_0658; anthranilate 1,2-dioxygenase small subunit: Mflv_0562, Mflv_0657.
* D-Ribose 5-phosphate + D-Glyceraldehyde 3-phosphate + L-Glutamine <=> Pyridoxal phosphate. D-Ribose 5-phosphate + D-Glyceraldehyde 3-phosphate + L-Glutamine <=> Pyridoxal phosphate + L-Glutamate + 3 H2O + Orthophosphate (R10089, EC 4.3.3.6). Catalysed by pyridoxal 5'-phosphate synthase pdxS subunit: Mflv_3832; pyridoxal 5'-phosphate synthase pdxT subunit: Mflv_3830.
* 2-Oxoadipate <=> Glutaryl-CoA. 2-Oxoadipate + CoA + NAD+ <=> Glutaryl-CoA + CO2 + NADH + H+ (R01933, EC 1.2.1.-). Catalysed by dihydrolipoyl dehydrogenase: Mflv_0114.
* Malonyl-[acyl-carrier protein] + Hexadecanoyl-[acp] <=> 3-Oxostearoyl-[acp]. Hexadecanoyl-[acp] + Malonyl-[acyl-carrier protein] <=> 3-Oxostearoyl-[acp] + Acyl-carrier protein + CO2 (R07762, EC 2.3.1.-). Catalysed by fatty acid synthase, bacteria type: Mflv_2532.
* 3-Oxostearoyl-[acp] <=> (3R)-3-Hydroxyoctadecanoyl-[acyl-carrier protein]. 3-Oxostearoyl-[acp] + NADPH + H+ <=> (3R)-3-Hydroxyoctadecanoyl-[acyl-carrier protein] + NADP+ (R07763, EC 1.1.1.100, 2.3.1.-). Catalysed by 3-oxoacyl-[acyl-carrier protein] reductase: Mflv_0412, Mflv_1235, Mflv_1832, Mflv_2071, Mflv_2424, Mflv_4369; fatty acid synthase, bacteria type: Mflv_2532.
* (3R)-3-Hydroxyoctadecanoyl-[acyl-carrier protein] <=> (2E)-Octadecenoyl-[acp]. (3R)-3-Hydroxyoctadecanoyl-[acyl-carrier protein] <=> (2E)-Octadecenoyl-[acp] + H2O (R07764, EC 2.3.1.-). Catalysed by fatty acid synthase, bacteria type: Mflv_2532.
* (2E)-Octadecenoyl-[acp] <=> Octadecanoyl-[acyl-carrier protein]. (2E)-Octadecenoyl-[acp] + NADH + H+ <=> Octadecanoyl-[acyl-carrier protein] + NAD+ (R07765, EC 1.3.1.9, 2.3.1.-). Catalysed by enoyl-[acyl-carrier protein] reductase II: Mflv_1222; fatty acid synthase, bacteria type: Mflv_2532.
* Retinol <=> Retinal. Retinol + NAD+ <=> Retinal + NADH + H+ (R02124, EC 1.1.1.1). Catalysed by alcohol dehydrogenase: Mflv_0236, Mflv_4626; S-(hydroxymethyl)glutathione dehydrogenase / alcohol dehydrogenase: Mflv_1593; alcohol dehydrogenase, propanol-preferring: Mflv_3343, Mflv_4951.
* CoA <=> Acyl-carrier protein. CoA + Apo-[acyl-carrier protein] <=> Adenosine 3',5'-bisphosphate + Acyl-carrier protein (R01625, EC 2.7.8.7). Catalysed by holo-[acyl-carrier protein] synthase: Mflv_2533; enterobactin synthetase component D / holo-[acyl-carrier protein] synthase: Mflv_4029.
* Acyl-carrier protein <=> Pantetheine 4'-phosphate. Acyl-carrier protein + H2O <=> Pantetheine 4'-phosphate + Apo-[acyl-carrier protein] (R01623, EC 3.1.4.14). Catalysed by [acyl-carrier-protein] phosphodiesterase: Mflv_4030.
* Pantetheine 4'-phosphate <=> Dephospho-CoA. Dephospho-CoA + H2O <=> Pantetheine 4'-phosphate + AMP (R03036, EC 3.6.1.9). Catalysed by nucleoside triphosphate diphosphatase: Mflv_1949.
* Hexadecanoyl-[acp] <=> Hexadecenoyl-[acyl-carrier protein]. Hexadecanoyl-[acp] + 2 Reduced ferredoxin + Oxygen + 2 H+ <=> Hexadecenoyl-[acyl-carrier protein] + 2 Oxidized ferredoxin + 2 H2O (R08161, EC 1.14.19.2). Catalysed by acyl-[acyl-carrier protein] desaturase: Mflv_1668; acyl-[acyl-carrier protein] desaturase: Mflv_2061.
* Hexadecanoyl-[acp] <=> Palmitoyl-CoA. Hexadecanoyl-[acp] + CoA <=> Palmitoyl-CoA + Acyl-carrier protein (R10700, EC 2.3.1.-). Catalysed by fatty acid synthase, bacteria type: Mflv_2532.
* Acetoacetyl-CoA <=> Acetoacetate. Succinyl-CoA + Acetoacetate <=> Succinate + Acetoacetyl-CoA (R00410, EC 2.8.3.5). Catalysed by 3-oxoacid CoA-transferase subunit A: Mflv_1349; 3-oxoacid CoA-transferase subunit B: Mflv_1350.
* Acetoacetyl-CoA <=> Acetoacetate. ATP + Acetoacetate + CoA <=> AMP + Diphosphate + Acetoacetyl-CoA (R01357, EC 6.2.1.16). Catalysed by acetoacetyl-CoA synthetase: Mflv_1473, Mflv_3863.
* Acetoacetyl-CoA <=> (S)-3-Hydroxybutanoyl-CoA. (S)-3-Hydroxybutanoyl-CoA + NADP+ <=> Acetoacetyl-CoA + NADPH + H+ (R01976, EC 1.1.1.157). Catalysed by 3-hydroxybutyryl-CoA dehydrogenase: Mflv_0106.
* (S)-3-Hydroxybutanoyl-CoA <=> (R)-3-Hydroxybutanoyl-CoA (R03276, EC 5.1.2.3). Catalysed by 3-hydroxyacyl-CoA dehydrogenase / enoyl-CoA hydratase / 3-hydroxybutyryl-CoA epimerase: Mflv_1692.
* 3-Oxopropanoate <=> beta-Alanine. beta-Alanine + 2-Oxoglutarate <=> 3-Oxopropanoate + L-Glutamate (R00908, EC 2.6.1.19, 2.6.1.55). Catalysed by 4-aminobutyrate aminotransferase / (S)-3-amino-2-methylpropionate transaminase / 5-aminovalerate transaminase: Mflv_3818; taurine---2-oxoglutarate transaminase: Mflv_0358, Mflv_1055.
* Propanoyl-CoA <=> Propanoyl phosphate. Propanoyl-CoA + Orthophosphate <=> Propanoyl phosphate + CoA (R00921, EC 2.3.1.8). Catalysed by phosphate acetyltransferase: Mflv_0205.
* Propanoyl-CoA <=> 2-Methylacetoacetyl-CoA. Propanoyl-CoA + Acetyl-CoA <=> CoA + 2-Methylacetoacetyl-CoA (R00927, EC 2.3.1.16). Catalysed by acetyl-CoA acyltransferase: Mflv_1484, Mflv_1507, Mflv_4356, Mflv_2025, Mflv_2116, Mflv_2445, Mflv_3782.
* L-Glutamate <=> L-Glutamine. L-Glutamine + H2O <=> L-Glutamate + Ammonia (R00256, EC 3.5.1.2, 6.3.5.5). Catalysed by glutaminase: Mflv_2331; carbamoyl-phosphate synthase large subunit: Mflv_3743; carbamoyl-phosphate synthase small subunit: Mflv_3744; phosphoribosylformylglycinamidine synthase subunit PurQ / glutaminase: Mflv_1625.
* L-Glutamate <=> D-Glutamate (R00260, EC 5.1.1.3). Catalysed by glutamate racemase: Mflv_2356.
* 2-Oxoglutarate <=> L-Glutamate. 2 L-Glutamate + NADP+ <=> L-Glutamine + 2-Oxoglutarate + NADPH + H+ (R00114, EC 1.4.1.13). Catalysed by glutamate synthase (NADPH) large chain: Mflv_1114, Mflv_3593; glutamate synthase (NADPH) small chain: Mflv_1115, Mflv_3592.
* L-Glutamate <=> (S)-1-Pyrroline-5-carboxylate. (S)-1-Pyrroline-5-carboxylate + NAD+ + 2 H2O <=> L-Glutamate + NADH + H+ (R00707, EC 1.2.1.88). Catalysed by RHH-type transcriptional regulator, proline utilization regulon repressor / proline dehydrogenase / delta 1-pyrroline-5-carboxylate dehydrogenase: Mflv_2172.
* 2-Oxoglutarate <=> L-Glutamate. L-Glutamate + NAD+ + H2O <=> 2-Oxoglutarate + Ammonia + NADH + H+ (R00243, EC 1.4.1.2). Catalysed by glutamate dehydrogenase: Mflv_2569.
* L-erythro-4-Hydroxyglutamate <=> L-1-Pyrroline-3-hydroxy-5-carboxylate. L-1-Pyrroline-3-hydroxy-5-carboxylate + NAD+ + 2 H2O <=> L-erythro-4-Hydroxyglutamate + NADH + H+ (R04444, EC 1.2.1.88). Catalysed by RHH-type transcriptional regulator, proline utilization regulon repressor / proline dehydrogenase / delta 1-pyrroline-5-carboxylate dehydrogenase: Mflv_2172.
* L-erythro-4-Hydroxyglutamate <=> L-1-Pyrroline-3-hydroxy-5-carboxylate. L-1-Pyrroline-3-hydroxy-5-carboxylate + NADP+ + 2 H2O <=> L-erythro-4-Hydroxyglutamate + NADPH + H+ (R04445, EC 1.2.1.88). Catalysed by RHH-type transcriptional regulator, proline utilization regulon repressor / proline dehydrogenase / delta 1-pyrroline-5-carboxylate dehydrogenase: Mflv_2172.
* L-erythro-4-Hydroxyglutamate <=> L-4-Hydroxyglutamate semialdehyde. L-erythro-4-Hydroxyglutamate + NADH + H+ <=> L-4-Hydroxyglutamate semialdehyde + NAD+ + H2O (R05051, EC 1.2.1.88). Catalysed by RHH-type transcriptional regulator, proline utilization regulon repressor / proline dehydrogenase / delta 1-pyrroline-5-carboxylate dehydrogenase: Mflv_2172.
* Glyoxylate <=> Glycolate. Glycolate + Acceptor <=> Glyoxylate + Reduced acceptor (R00476, EC 1.1.99.14). Catalysed by glycolate dehydrogenase FAD-linked subunit: Mflv_2230.
* Hydroxypyruvate <=> 2-Hydroxy-3-oxopropanoate (R01394, EC 5.3.1.22). Catalysed by hydroxypyruvate isomerase: Mflv_2604.
* Glycine <=> L-Threonine. L-Threonine <=> Glycine + Acetaldehyde (R00751, EC 4.1.2.48). Catalysed by threonine aldolase: Mflv_5153.
* (S)-Lactate <=> Acetate. (S)-Lactate + Oxygen <=> Acetate + CO2 + H2O (R00319, EC 1.13.12.4). Catalysed by lactate 2-monooxygenase: Mflv_4136.
* Acetate <=> Acetyl adenylate. ATP + Acetate <=> Diphosphate + Acetyl adenylate (R00316, EC 6.2.1.1). Catalysed by acetyl-CoA synthetase: Mflv_1380, Mflv_4866, Mflv_4983.
* Acetyl adenylate <=> Acetyl-CoA. Acetyl adenylate + CoA <=> AMP + Acetyl-CoA (R00236, EC 6.2.1.1). Catalysed by acetyl-CoA synthetase: Mflv_1380, Mflv_4866, Mflv_4983.
* Acetaldehyde <=> Acetate. Acetaldehyde + NAD+ + H2O <=> Acetate + NADH + H+ (R00710, EC 1.2.1.3). Catalysed by aldehyde dehydrogenase (NAD+): Mflv_0428, Mflv_0742, Mflv_1600, Mflv_1797, Mflv_2502, Mflv_4119, Mflv_4340, Mflv_4389.
* Acetaldehyde <=> Acetate. Acetaldehyde + NADP+ + H2O <=> Acetate + NADPH + H+ (R00711, EC 1.2.1.-). Catalysed by aldehyde dehydrogenase: Mflv_4952.
* Acetyl phosphate <=> Acetate. Acetyl phosphate + H2O <=> Acetate + Orthophosphate (R00317, EC 3.6.1.7). Catalysed by acylphosphatase: Mflv_4189.
* Pyruvate <=> (S)-Lactate. (S)-Lactate + NAD+ <=> Pyruvate + NADH + H+ (R00703, EC 1.1.1.27). Catalysed by L-lactate dehydrogenase: Mflv_0307.
* Pyruvate <=> L-Cysteine. L-Cysteine + H2O <=> Hydrogen sulfide + Pyruvate + Ammonia (R00782, EC 4.4.1.1, 4.4.1.28). Catalysed by cystathionine gamma-lyase: Mflv_4220; L-cysteine desulfidase: Mflv_1363.
* L-Cystine <=> Thiocysteine. L-Cystine + H2O <=> Pyruvate + Ammonia + Thiocysteine (R02408, EC 4.4.1.1). Catalysed by cystathionine gamma-lyase: Mflv_4220.
* D-Alanine <=> D-Alanyl-D-alanine. ATP + 2 D-Alanine <=> ADP + Orthophosphate + D-Alanyl-D-alanine (R01150, EC 6.3.2.4). Catalysed by D-alanine-D-alanine ligase: Mflv_4219.
* Pyruvate <=> Mercaptopyruvate. Mercaptopyruvate + Thioredoxin <=> Hydrogen sulfide + Pyruvate + Thioredoxin disulfide (R03105, EC 2.8.1.2). Catalysed by thiosulfate/3-mercaptopyruvate sulfurtransferase: Mflv_1452, Mflv_1646, Mflv_4780.
* Pyruvate <=> Acetate. Pyruvate + Ubiquinone + H2O <=> Acetate + Ubiquinol + CO2 (R03145, EC 1.2.5.1). Catalysed by pyruvate dehydrogenase (quinone): Mflv_3445.
* L-Cysteine + [Enzyme]-cysteine <=> [Enzyme]-S-sulfanylcysteine. [Enzyme]-cysteine + L-Cysteine <=> [Enzyme]-S-sulfanylcysteine + L-Alanine (R07460, EC 2.8.1.7). Catalysed by cysteine desulfurase: Mflv_4255.
* 3-Sulfino-L-alanine <=> Hypotaurine. 3-Sulfino-L-alanine <=> Hypotaurine + CO2 (R02466, EC 4.1.1.15). Catalysed by glutamate decarboxylase: Mflv_4935.
* Taurine <=> L-Cysteate. L-Cysteate <=> Taurine + CO2 (R01682, EC 4.1.1.15). Catalysed by glutamate decarboxylase: Mflv_4935.
* Taurine <=> Sulfoacetaldehyde. Taurine + 2-Oxoglutarate <=> Sulfoacetaldehyde + L-Glutamate (R01684, EC 2.6.1.55). Catalysed by taurine---2-oxoglutarate transaminase: Mflv_0358, Mflv_1055.
* Phosphoenolpyruvate <=> Pyruvate. Nucleoside triphosphate + Pyruvate <=> NDP + Phosphoenolpyruvate (R02320, EC 2.7.1.40). Catalysed by pyruvate kinase: Mflv_0262, Mflv_3591.
* Phosphoenolpyruvate <=> Enolpyruvoyl-2-diphospho-5'-guanosine. Phosphoenolpyruvate + GTP <=> Enolpyruvoyl-2-diphospho-5'-guanosine + Diphosphate (R12646, EC 2.7.7.105). Catalysed by 2-phospho-L-lactate/phosphoenolpyruvate guanylyltransferase: Mflv_4222.
* Enolpyruvoyl-2-diphospho-5'-guanosine <=> Dehydro coenzyme F420-0. Enolpyruvoyl-2-diphospho-5'-guanosine + 7,8-Didemethyl-8-hydroxy-5-deazariboflavin <=> GMP + Dehydro coenzyme F420-0 (R12648, EC 2.7.8.28). Catalysed by LPPG:FO 2-phospho-L-lactate transferase: Mflv_4730.
* Dehydro coenzyme F420-0 <=> Coenzyme F420-0. Coenzyme F420-0 + FMN <=> Dehydro coenzyme F420-0 + Reduced FMN (R12720, EC 1.3.8.17). Catalysed by dehydro coenzyme F420 reductase / coenzyme F420-0:L-glutamate ligase / coenzyme F420-1:gamma-L-glutamate ligase: Mflv_4731.
* Oxaloacetate <=> L-Aspartate. L-Aspartate + H2O + Oxygen <=> Oxaloacetate + Ammonia + Hydrogen peroxide (R00357, EC 1.4.3.16). Catalysed by L-aspartate oxidase: Mflv_3618.
